140.36 (emmamglass/Bacterial_Pathogens_GENRE_Database): Thiamine metabolism
Organism: Borrelia hermsii
3 reactions and 3 genes.
The model file names no subsystems; reactions are grouped by the subsystem or pathway that their identifiers have in BiGG, VMH, KEGG or MetaCyc, so a group may be only a fragment of its pathway.
The model names genes by KEGG entries, such as alm:AO498_14710. These are probably homologs, not this organism's own genes.

1. glycine oxidase, EC 1.4.3.19
   Glycine → Iminoglycine + 2 H+  (cytosol)
   Genes: alm:AO498_14710

2. Thiamin Diphosphate Phosphohydrolase, EC 3.6.1.15
   TPP + H2O ⇌ Phosphate + H+ + Thiamine phosphate  (cytosol)
   Genes: psuu:Psuf_007680 or bhr:BH0099

3. Rxnqt-4191.D, EC 3.1.3.-, 3.1.3.100, 3.1.3.2
   Thiamine phosphate + H2O → Thiamin + Phosphate + H+  (cytosol)
   Genes: psuu:Psuf_007680 or bhr:BH0099

Genes: alm:AO498_14710, psuu:Psuf_007680, bhr:BH0099